NAD salvage pathway V (PNC V cycle) in an organism or community that the file does not name
Subsystem of AOryzifermentans (Anna-cell/mimeco), a genome-scale metabolic model of an organism or community that the file does not name. It holds 4 reactions and 2 genes.

- ATP + Nicotinamide ribonucleotide ⇌ PPi + NAD in the cytosol. ATP:nicotinamide-nucleotide adenylyltransferase (EC 2.7.7.18), encoded by WP_089178562.1. KEGG R00137; MetaNetX MNXR95841.
- ATP + Nicotinate ribonucleotide ⇌ PPi + Deamido-NAD in the cytosol. ATP:nicotinamide-nucleotide adenylyltransferase (EC 2.7.7.18), encoded by WP_089178562.1. KEGG R03005; MetaNetX MNXR101978.
- NH3 + ATP + Deamido-NAD → PPi + 2 H+ + NAD + AMP in the cytosol. deamido-NAD+:ammonia ligase (AMP-forming) (EC 6.3.5.1), encoded by WP_089179821.1. KEGG R00189; MetaNetX MNXR101897.
- H2O + ATP + L-Glutamine + Deamido-NAD → PPi + 2 H+ + NAD + L-Glutamate + AMP in the cytosol. Deamido-NAD+:L-glutamine amido-ligase (AMP-forming) (EC 6.3.5.1), encoded by WP_089179821.1. KEGG R00257; MetaNetX MNXR97678.